Organism: Rattus norvegicus
Category: Metabolic

## Summary
A triglyceride (TG, triacylglycerol, TAG, or triacylglyceride) is an ester derived from glycerol and three fatty acids. Triglycerides are the main constituents of body fat in humans and other animals, as well as vegetable fat. They are also present in the blood to enable the bidirectional transference of adipose fat and blood glucose from the liver, and are a major component of human skin oils (Wikipedia). De novo biosynthesis of triglycerides is also known as the phosphatidic acid pathway, and it is mainly associated with the liver and adipose tissue. All membrane-localized enzymes are coloured dark green in the image. First, dihydroxyacetone phosphate (or glycerone phosphate) from glycolysis is used by the cytosolic enzyme glycerol-3-phosphate dehydrogenase [NAD(+)] to synthesize sn-glycerol 3-phosphate. Second, the mitochondrial outer membrane enzyme glycerol-3-phosphate acyltransferase esterifies an acyl-group to the sn-1 position of sn-glycerol 3-phosphate to form 1-acyl-sn-glycerol 3-phosphate (lysophosphatidic acid or LPA). The next three steps are localized to the endoplasmic reticulum membrane. The enzyme 1-acyl-sn-glycerol-3-phosphate acyltransferase converts LPA into phosphatidic acid (1,2-diacyl-sn-glycerol 3-phosphate) by esterifying an acyl-group to the sn-2 position of the glycerol backbone. Next, magnesium-dependent phosphatidate phosphatase catalyzes the conversion of phosphatidic acid into diacylglycerol. Last, the enzyme diacylglycerol O-acyltransferase synthesizes triacylglycerol from diacylglycerol and a fatty acyl-CoA.

## Steps
1. NADH + Dihydroxyacetone phosphate + Hydrogen Ion => NAD + Glycerol 3-phosphate; catalysed by Glycerol-3-phosphate dehydrogenase [NAD(+)], cytoplasmic (Gpd1l)
2. Docosanoyl-CoA + Glycerol 3-phosphate => Coenzyme A + LPA(22:0/0:0); catalysed by Glycerol-3-phosphate acyltransferase 2, mitochondrial (Gpat2)
3. Transport: LPA(22:0/0:0) [Mitochondrial Outer Membrane] => LPA(22:0/0:0) [Endoplasmic Reticulum Membrane]
4. Isoheneicosanoyl-CoA + LPA(22:0/0:0) => Coenzyme A + PA(22:0/i-21:0); catalysed by 1-acylglycerol-3-phosphate O-acyltransferase 1
5. Water + PA(22:0/i-21:0) => DG(22:0/i-21:0/0:0) + Phosphate; catalysed by Lipin 2
6. DG(22:0/i-21:0/0:0) + Isodocosanoyl-CoA => Coenzyme A + TG(22:0/i-21:0/i-22:0); catalysed by Diacylglycerol O-acyltransferase (Dgat1)

## Linked pathways
Glycolysis via Dihydroxyacetone phosphate

## Proteins
Glycerol-3-phosphate dehydrogenase [NAD(+)] (Gpd1l, D3ZAP9); Glycerol-3-phosphate acyltransferase 2, mitochondrial (Gpat2, D3ZI76); 1-acylglycerol-3-phosphate O-acyltransferase 1; Lipin 2; Diacylglycerol O-acyltransferase 1 (Dgat1, Q9ERM3)

## Metabolites
Coenzyme A; DG(22:0/i-21:0/0:0); Dihydroxyacetone phosphate; Docosanoyl-CoA; Glycerol 3-phosphate; Hydrogen Ion; Isodocosanoyl-CoA; Isoheneicosanoyl-CoA; LPA(22:0/0:0); NAD; NADH; PA(22:0/i-21:0); Phosphate; TG(22:0/i-21:0/i-22:0); Water

Pathway: De Novo Triacylglycerol Biosynthesis TG(22:0/i-21:0/i-22:0) (SMP0106354, PW107395)